One subsystem of SRR9205961.asm1 (Gibbons-Lab/2021_microbiome_course_data), a genome-scale metabolic model of an organism or community that the file does not name: 4 reactions and 2 genes.
The model file names no subsystems; reactions are grouped by the subsystem or pathway that their identifiers have in BiGG, VMH, KEGG or MetaCyc, so a group may be only a fragment of its pathway.

1. Alpha-glucuronidase, de-branching xylan
   H2O + Xylan (4 backbone units, 1 glcur side chain) <=> D-Glucuronate + Xylotetraose  (cytosol)

2. Exo-xylosidase
   3 H2O + Xylotetraose <=> 4 D-Xylose  (cytosol)
   Genes: k141_59_69 or k141_62_255

3. Exo-xylosidase
   2 H2O + Xylotriose <=> 3 D-Xylose  (cytosol)
   Genes: k141_59_69 or k141_62_255

4. Exo-xylosidase
   H2O + Xylobiose <=> 2 D-Xylose  (cytosol)
   Genes: k141_59_69 or k141_62_255

Genes: k141_59_69, k141_62_255

Subsystem: Xylan Metabolism